Terpenoid backbone biosynthesis in Shewanella baltica BA175
Subsystem of Path2Models BMID000000142192, a genome-scale metabolic model of Shewanella baltica BA175. It holds 15 reactions and 11 genes.
The model assigns no subsystems; reactions are grouped by the KEGG pathway of their KEGG reaction, so a group may be only a fragment of its pathway. Arrows are two-way because the pipeline did not curate directions.

1. Acetyl-CoA:acetyl-CoA C-acetyltransferase (MNXR341_i), EC 2.3.1.16, 2.3.1.9
   CoA + acetoacetyl-CoA(4-) <=> 2 acetyl-CoA(4-)  (intracellular)
   Genes: Sbal175_2836
   KEGG R00238

2. 1-Deoxy-D-xylulose-5-phosphate pyruvate-lyase (carboxylating) (MNXR1819_i), EC 2.2.1.7
   H(+) + pyruvate + D-glyceraldehyde 3-phosphate <=> CO(2) + 1-deoxy-D-xylulose 5-phosphate(2-)  (intracellular)
   Genes: Sbal175_2980
   KEGG R05636

3. 1-Deoxy-D-xylulose-5-phosphate isomeroreductase (MNXR1818_i), EC 1.1.1.267
   H(+) + NADPH + 1-deoxy-D-xylulose 5-phosphate(2-) <=> 2-C-methyl-D-erythritol 4-phosphate(2-) + NADP(+)  (intracellular)
   Genes: Sbal175_2877
   KEGG R05688

4. CTP: 2-C-Methyl-D-erythritol 4-phosphate cytidylyltransferase (MNXR3483_i), EC 2.7.7.60
   H(+) + diphosphate(3-) + 4-CDP-2-C-methyl-D-erythritol(2-) <=> H(+) + 2-C-methyl-D-erythritol 4-phosphate(2-) + CTP(3-)  (intracellular)
   Genes: Sbal175_1227
   KEGG R05633

5. dimethyallyl diphosphate:NADP+ oxidoreductase (MNXR57608_i), EC 1.17.1.2
   Dimethylallyl diphosphate + H2O + NADP(+) <=> H(+) + NADPH + 1-hydroxy-2-methyl-2-(E)-butenyl 4-diphosphate  (intracellular)
   Genes: Sbal175_3208
   KEGG R07219

6. (E)-4-hydroxy-3-methylbut-2-en-1-yl-diphosphate:oxidized ferredoxin oxidoreductase (hydrating) (MNXR57061_i), EC 1.17.7.1
   H(+) + 2-C-methyl-D-erythritol 2,4-cyclic diphosphate(2-) + 2 reduced ferredoxin <=> 2 oxidized ferredoxin + H2O + 1-hydroxy-2-methyl-2-(E)-butenyl 4-diphosphate  (intracellular)
   Genes: Sbal175_1355
   KEGG R08689

7. R08210 (MNXR55241_i), EC 1.17.1.2
   Dimethylallyl diphosphate + H2O + NAD(+) <=> H(+) + NADH(2-) + 1-hydroxy-2-methyl-2-(E)-butenyl 4-diphosphate  (intracellular)
   Genes: Sbal175_3208
   KEGG R08210

8. isopentenyl-diphosphate:NAD(P)+ oxidoreductase (MNXR57060_i), EC 1.17.1.2
   H2O + NADP(+) + Isopentenyl diphosphate <=> H(+) + NADPH + 1-hydroxy-2-methyl-2-(E)-butenyl 4-diphosphate  (intracellular)
   Genes: Sbal175_3208
   KEGG R05884

9. isopentenyl-diphosphate:NAD+ oxidoreductase (MNXR55660_i), EC 1.17.1.2
   H2O + NAD(+) + Isopentenyl diphosphate <=> H(+) + NADH(2-) + 1-hydroxy-2-methyl-2-(E)-butenyl 4-diphosphate  (intracellular)
   Genes: Sbal175_3208
   KEGG R08209

10. ATP:4-(Cytidine 5'-diphospho)-2-C-methyl-D-erythritol 2-phosphotransferase (MNXR1102_i), EC 2.7.1.148
   H(+) + 4-CDP-2-C-methyl-D-erythritol 2-phosphate + ADP <=> 4-CDP-2-C-methyl-D-erythritol(2-) + ATP  (intracellular)
   Genes: Sbal175_3532
   KEGG R05634

11. 2-Phospho-4-(cytidine 5'-diphospho)-2-C-methyl-D-erythritol CMP-lyase (cyclizing) (MNXR3474_i), EC 4.6.1.12
   4-CDP-2-C-methyl-D-erythritol 2-phosphate <=> 2-C-methyl-D-erythritol 2,4-cyclic diphosphate(2-) + CMP  (intracellular)
   Genes: Sbal175_1228
   KEGG R05637

12. GPPSYN-RXN (MNXR55238_i), EC 2.5.1.1, 2.5.1.10, 2.5.1.29
   Dimethylallyl diphosphate + Isopentenyl diphosphate <=> Geranyl diphosphate + diphosphate(3-)  (intracellular)
   Genes: Sbal175_2979
   KEGG R01658

13. Geranyl-diphosphate:isopentenyl-diphosphate geranyltrans-transferase (MNXR55607_i), EC 2.5.1.1, 2.5.1.10, 2.5.1.29
   Geranyl diphosphate + Isopentenyl diphosphate <=> diphosphate(3-) + Farnesyl diphosphate  (intracellular)
   Genes: Sbal175_2979
   KEGG R02003

14. (2E,6E)-farnesyl-diphosphate:isopentenyl-diphosphate cistransferase (adding 8 isopentenyl units) (MNXR55990_i), EC 2.5.1.31
   Farnesyl diphosphate + 8 Isopentenyl diphosphate <=> 8 diphosphate(3-) + Undecaprenyl diphosphate  (intracellular)
   Genes: Sbal175_2879
   KEGG R06447

15. (2E,6E)-farnesyl-diphosphate:isopentenyl-diphosphate farnesyltranstransferase (adding 5 isopentenyl units) (MNXR55805_i), EC 2.5.1.90
   Farnesyl diphosphate + 5 Isopentenyl diphosphate <=> 5 diphosphate(3-) + all-trans-Octaprenyl diphosphate  (intracellular)
   Genes: Sbal175_3299
   KEGG R09248